Latilactobacillus_curvatus_ELA214060_testmultiplegenomes (TheMEMOLab/SalmonMicrobialGenomeAtlas_SMGA): Purine synthesis
Organism: Latilactobacillus curvatus
13 reactions and 15 genes.

1. adenylsuccinate lyase, EC 4.3.2.2
   N6-(1,2-Dicarboxyethyl)-AMP <=> AMP + Fumarate  (cytosol)
   Genes: (Latilactobacillus_curvatus_ELA214060__testmultiplegenomes.RAST.CDS.971 or Latilactobacillus_curvatus_ELA214060__testmultiplegenomes.RAST.CDS.294) or (Latilactobacillus_curvatus_ELA214060__testmultiplegenomes.RAST.CDS.971 or Latilactobacillus_curvatus_ELA214060__testmultiplegenomes.RAST.CDS.294)

2. adenylosuccinate lyase, EC 4.3.2.2
   (S)-2-[5-Amino-1-(5-phospho-D-ribosyl)imidazole-4-carboxamido]succinate <=> 5-Amino-1-(5-Phospho-D-ribosyl)imidazole-4-carboxamide + Fumarate  (cytosol)
   Genes: Latilactobacillus_curvatus_ELA214060__testmultiplegenomes.RAST.CDS.294 or Latilactobacillus_curvatus_ELA214060__testmultiplegenomes.RAST.CDS.971

3. Phosphoribosylaminoimidazolecarboxamide Formyltransferase, EC 2.1.2.3
   10-Formyltetrahydrofolate + 5-Amino-1-(5-Phospho-D-ribosyl)imidazole-4-carboxamide <=> 5-Formamido-1-(5-phospho-D-ribosyl)imidazole-4-carboxamide + 5,6,7,8-Tetrahydrofolate  (cytosol)
   Genes: Latilactobacillus_curvatus_ELA214060__testmultiplegenomes.RAST.CDS.963

4. IMP Cyclohydrolase, EC 2.1.2.3, 3.5.4.10
   H2O + IMP <=> 5-Formamido-1-(5-phospho-D-ribosyl)imidazole-4-carboxamide  (cytosol)
   Genes: Latilactobacillus_curvatus_ELA214060__testmultiplegenomes.RAST.CDS.963

5. 1-(5-Phosphoribosyl)-5-amino-4-imidazolecarboxamide:pyrophosphate phosphoribosyltransferase
   5-Amino-4-imidazolecarboxyamide + 5-Phospho-alpha-D-ribose 1-diphosphate => 5-Amino-1-(5-Phospho-D-ribosyl)imidazole-4-carboxamide + H+ + Diphosphate  (cytosol)
   Genes: Latilactobacillus_curvatus_ELA214060__testmultiplegenomes.RAST.CDS.1159

6. phosphoribosylaminoimidazole carboxylase (mutase rxn), EC 5.4.99.18
   5-amino-1-(5-phospho-D-ribosyl)imidazole-4-carboxylate <=> 5-phosphoribosyl-5-carboxyaminoimidazole  (cytosol)
   Genes: Latilactobacillus_curvatus_ELA214060__testmultiplegenomes.RAST.CDS.973

7. Glutamine Phosphoribosyldiphosphate Amidotransferase, EC 2.4.2.14
   L-glutamine + H2O + 5-Phospho-alpha-D-ribose 1-diphosphate => L-glutamate + Diphosphate + 5-Phospho-beta-D-ribosylamine  (cytosol)
   Genes: Latilactobacillus_curvatus_ELA214060__testmultiplegenomes.RAST.CDS.966

8. phosphoribosylglycinamide synthetase
   ATP + Glycine + 5-Phospho-beta-D-ribosylamine => ADP + N1-(5-Phospho-D-ribosyl)glycinamide + H+ + phosphate  (cytosol)
   Genes: Latilactobacillus_curvatus_ELA214060__testmultiplegenomes.RAST.CDS.962

9. phosphoribosylglycinamide formyltransferase, irreversible
   10-Formyltetrahydrofolate + N1-(5-Phospho-D-ribosyl)glycinamide => N2-Formyl-N1-(5-phospho-D-ribosyl)glycinamide + H+ + 5,6,7,8-Tetrahydrofolate  (cytosol)
   Genes: Latilactobacillus_curvatus_ELA214060__testmultiplegenomes.RAST.CDS.964

10. Phosphoribosylformylglycinamidine Synthase, EC 6.3.5.3
   ATP + N2-Formyl-N1-(5-phospho-D-ribosyl)glycinamide + L-glutamine + H2O => ADP + 2-(Formamido)-N1-(5-phospho-D-ribosyl)acetamidine + L-glutamate + H+ + phosphate  (cytosol)
   Genes: Latilactobacillus_curvatus_ELA214060__testmultiplegenomes.RAST.CDS.969 and Latilactobacillus_curvatus_ELA214060__testmultiplegenomes.RAST.CDS.967 and Latilactobacillus_curvatus_ELA214060__testmultiplegenomes.RAST.CDS.968

11. phosphoribosylaminoimidazole synthase, EC 6.3.3.1
   ATP + 2-(Formamido)-N1-(5-phospho-D-ribosyl)acetamidine => ADP + 5-amino-1-(5-phospho-D-ribosyl)imidazole + 2 H+ + phosphate  (cytosol)
   Genes: Latilactobacillus_curvatus_ELA214060__testmultiplegenomes.RAST.CDS.965

12. phosphoribosylaminoimidazole carboxylase, EC 6.3.4.18
   5-amino-1-(5-phospho-D-ribosyl)imidazole + ATP + Bicarbonate => 5-phosphoribosyl-5-carboxyaminoimidazole + ADP + H+ + phosphate  (cytosol)
   Genes: Latilactobacillus_curvatus_ELA214060__testmultiplegenomes.RAST.CDS.972 or Latilactobacillus_curvatus_ELA214060__testmultiplegenomes.RAST.CDS.295

13. phosphoribosylaminoimidazolesuccinocarboxamide synthase, EC 6.3.2.6
   5-amino-1-(5-phospho-D-ribosyl)imidazole-4-carboxylate + L-aspartate + ATP => (S)-2-[5-Amino-1-(5-phospho-D-ribosyl)imidazole-4-carboxamido]succinate + ADP + H+ + phosphate  (cytosol)
   Genes: Latilactobacillus_curvatus_ELA214060__testmultiplegenomes.RAST.CDS.970